# De Novo Triacylglycerol Biosynthesis TG(18:3(6Z,9Z,12Z)/22:5(4Z,7Z,10Z,13Z,16Z)/20:5(5Z,8Z,11Z,14Z,17Z)) (SMP0173282, PW174951)

Organism: Rattus norvegicus
Category: Metabolite Pathway / Metabolic
Propagated by homology from SMP0024652

## Summary
A triglyceride (TG, triacylglycerol, TAG, or triacylglyceride) is an ester derived from glycerol and three fatty acids. Triglycerides are the main constituents of body fat in humans and other animals, as well as vegetable fat. They are also present in the blood to enable the bidirectional transference of adipose fat and blood glucose from the liver, and are a major component of human skin oils. (Wikipedia) De novo biosynthesis of triglycerides is also known as the phosphatidic acid pathway, and it is mainly associated with the liver and adipose tissue. All membrane-localized enzymes are coloured dark green in the image. First, dihydroxyacetone phosphate (or glycerone phosphate) from glycolysis is used by the cytosolic enzyme glycerol-3-phosphate dehydrogenase [NAD(+)] to synthesize sn-glycerol 3-phosphate. Second, the mitochondrial outer membrane enzyme glycerol-3-phosphate acyltransferase esterifies an acyl-group to the sn-1 position of sn-glycerol 3-phosphate to form 1-acyl-sn-glycerol 3-phosphate (lysophosphatidic acid or LPA). The next three steps are localized to the endoplasmic reticulum membrane. The enzyme 1-acyl-sn-glycerol-3-phosphate acyltransferase converts LPA into phosphatidic acid (1,2-diacyl-sn-glycerol 3-phosphate) by esterifying an acyl-group to the sn-2 position of the glycerol backbone. Next, magnesium-dependent phosphatidate phosphatase catalyzes the conversion of phosphatidic acid into diacylglycerol. Last, the enzyme diacylglycerol O-acyltransferase synthesizes triacylglycerol from diacylglycerol and a fatty acyl-CoA.

## Proteins
Glycerol-3-phosphate dehydrogenase [NAD(+)], cytoplasmic (Gpd1, Q5I0F4)

## Metabolites
Coenzyme A; DG(18:3(6Z,9Z,12Z)/22:5(4Z,7Z,10Z,13Z,16Z)/0:0); Dihydroxyacetone phosphate; Eicosapentaenoyl-CoA; Glycerol 3-phosphate; Hydrogen Ion; LysoPA(18:3(6Z,9Z,12Z)/0:0); NAD; NADH; Osbondoyl-CoA; PA(18:3(6Z,9Z,12Z)/22:5(4Z,7Z,10Z,13Z,16Z)); Phosphate; TG(18:3(6Z,9Z,12Z)/22:5(4Z,7Z,10Z,13Z,16Z)/20:5(5Z,8Z,11Z,14Z,17Z)); Water; γ-Linolenoyl-CoA

## Reactions among these elements
1. Dihydroxyacetone phosphate + NADH => Glycerol 3-phosphate + NAD; catalysed by Glycerol-3-phosphate dehydrogenase [NAD(+)], cytoplasmic
2. γ-Linolenoyl-CoA + Glycerol 3-phosphate => Coenzyme A + LysoPA(18:3(6Z,9Z,12Z)/0:0); catalysed by Glycerol-3-phosphate acyltransferase (Gpat2)
3. LysoPA(18:3(6Z,9Z,12Z)/0:0) + Osbondoyl-CoA => Coenzyme A + PA(18:3(6Z,9Z,12Z)/22:5(4Z,7Z,10Z,13Z,16Z)); catalysed by 1-Acyl-sn-glycerol-3-phosphate acyltransferase
4. PA(18:3(6Z,9Z,12Z)/22:5(4Z,7Z,10Z,13Z,16Z)) + Water => DG(18:3(6Z,9Z,12Z)/22:5(4Z,7Z,10Z,13Z,16Z)/0:0) + Phosphate; catalysed by Phosphatidate phosphatase
5. DG(18:3(6Z,9Z,12Z)/22:5(4Z,7Z,10Z,13Z,16Z)/0:0) + Eicosapentaenoyl-CoA => TG(18:3(6Z,9Z,12Z)/22:5(4Z,7Z,10Z,13Z,16Z)/20:5(5Z,8Z,11Z,14Z,17Z)) + Coenzyme A; catalysed by Diacylglycerol O-acyltransferase

## References
PMID 15057822, PMID 22673903